A KEGG organism pathway
Organism: Novosphingobium sp. P6W (Prokaryotes > Bacteria > Alphaproteobacteria > Novosphingobium)
Projected from a reference pathway through KEGG orthologs, so not all of it need apply to this organism.
Only part of this genome's gene assignments is listed here.

## Reaction sequence 1
1) Acetyl-CoA + Oxaloacetate <=> Citrate. Citrate + CoA <=> Acetyl-CoA + H2O + Oxaloacetate (R00351, EC 2.3.3.1, 2.3.3.5). Catalysed by citrate synthase: gltA (TQ38_008345); 2-methylcitrate synthase: TQ38_026865.
2) Citrate => Isocitrate. Citrate <=> cis-Aconitate + H2O (R01325, EC 4.2.1.3). Catalysed by aconitate hydratase 2 / 2-methylisocitrate dehydratase: TQ38_017775; aconitate hydratase A / 2-methylisocitrate dehydratase: acnA (TQ38_015730), acnA (TQ38_026875). Then: Isocitrate <=> cis-Aconitate + H2O (R01900, EC 4.2.1.3). Catalysed by aconitate hydratase 2 / 2-methylisocitrate dehydratase: TQ38_017775; aconitate hydratase A / 2-methylisocitrate dehydratase: acnA. Alternatively: Citrate <=> Isocitrate (R01324, EC 4.2.1.3). Catalysed by aconitate hydratase 2 / 2-methylisocitrate dehydratase: TQ38_017775; aconitate hydratase A / 2-methylisocitrate dehydratase: acnA.
3) Isocitrate => 2-Oxoglutarate. Isocitrate + NADP+ <=> Oxalosuccinate + NADPH + H+ (R01899, EC 1.1.1.42). Catalysed by isocitrate dehydrogenase: TQ38_011620. Then: Oxalosuccinate <=> 2-Oxoglutarate + CO2 (R00268, EC 1.1.1.42). Catalysed by isocitrate dehydrogenase: TQ38_011620. Alternatively: Isocitrate + NADP+ <=> 2-Oxoglutarate + CO2 + NADPH + H+ (R00267, EC 1.1.1.42). Catalysed by isocitrate dehydrogenase: TQ38_011620.
4) 2-Oxoglutarate + Enzyme N6-(lipoyl)lysine => [Dihydrolipoyllysine-residue succinyltransferase] S-succinyldihydrolipoyllysine. 2-Oxoglutarate + Thiamin diphosphate <=> 3-Carboxy-1-hydroxypropyl-ThPP + CO2 (R00621, EC 1.2.4.2). Catalysed by 2-oxoglutarate dehydrogenase E1 component: sucA (TQ38_013355). Then: 3-Carboxy-1-hydroxypropyl-ThPP + Enzyme N6-(lipoyl)lysine <=> [Dihydrolipoyllysine-residue succinyltransferase] S-succinyldihydrolipoyllysine + Thiamin diphosphate (R03316, EC 1.2.4.2). Catalysed by 2-oxoglutarate dehydrogenase E1 component: sucA. Alternatively: 2-Oxoglutarate + Enzyme N6-(lipoyl)lysine <=> [Dihydrolipoyllysine-residue succinyltransferase] S-succinyldihydrolipoyllysine + CO2 (R01700, EC 1.2.4.2). Catalysed by 2-oxoglutarate dehydrogenase E1 component: sucA.
5) [Dihydrolipoyllysine-residue succinyltransferase] S-succinyldihydrolipoyllysine => Succinyl-CoA + Enzyme N6-(dihydrolipoyl)lysine. Succinyl-CoA + Enzyme N6-(dihydrolipoyl)lysine <=> CoA + [Dihydrolipoyllysine-residue succinyltransferase] S-succinyldihydrolipoyllysine (R02570, EC 2.3.1.61). Catalysed by 2-oxoglutarate dehydrogenase E2 component (dihydrolipoamide succinyltransferase): TQ38_013360.
6) Enzyme N6-(dihydrolipoyl)lysine => Enzyme N6-(lipoyl)lysine. Enzyme N6-(dihydrolipoyl)lysine + NAD+ <=> Enzyme N6-(lipoyl)lysine + NADH + H+ (R07618, EC 1.8.1.4). Catalysed by dihydrolipoyl dehydrogenase: lpdA (TQ38_009595), lpdA (TQ38_013365), lpdA (TQ38_019905), lpdA (TQ38_019950).
- Alternative to steps 4-5: 2-Oxoglutarate <=> Succinyl-CoA. 2 Reduced ferredoxin + Succinyl-CoA + CO2 + 2 H+ <=> 2 Oxidized ferredoxin + 2-Oxoglutarate + CoA (R01197, EC 1.2.7.11, 1.2.7.3). Catalysed by 2-oxoglutarate/2-oxoacid ferredoxin oxidoreductase subunit alpha: TQ38_010605; 2-oxoglutarate/2-oxoacid ferredoxin oxidoreductase subunit beta: TQ38_010600.
7) Succinyl-CoA <=> Succinate. ATP + Succinate + CoA <=> ADP + Orthophosphate + Succinyl-CoA (R00405, EC 6.2.1.5). Catalysed by succinyl-CoA synthetase alpha subunit: TQ38_013350; succinyl-CoA synthetase beta subunit: TQ38_000905. Alternatively: Succinyl-CoA + Acetate <=> Acetyl-CoA + Succinate (R10343, EC 2.8.3.18). Catalysed by succinyl-CoA:acetate CoA-transferase: TQ38_024290, TQ38_027785.
8) Succinate <=> Fumarate. Quinone + Succinate <=> Hydroquinone + Fumarate (R02164, EC 1.3.5.1). Catalysed by succinate dehydrogenase flavoprotein subunit: TQ38_011715; succinate dehydrogenase iron-sulfur subunit: TQ38_010890; succinate dehydrogenase cytochrome b subunit: sdhC (TQ38_011725); succinate dehydrogenase membrane anchor subunit: sdhD (TQ38_011720).
9) Fumarate <=> (S)-Malate. (S)-Malate <=> Fumarate + H2O (R01082, EC 4.2.1.2). Catalysed by fumarate hydratase, class I: TQ38_000725; fumarate hydratase, class II: fumC (TQ38_012815).
10) (S)-Malate <=> Oxaloacetate. (S)-Malate + NAD+ <=> Oxaloacetate + NADH + H+ (R00342, EC 1.1.1.37). Catalysed by malate dehydrogenase: mdh (TQ38_013345).

## Reaction sequence 2
1) Glycerone phosphate <=> D-Glyceraldehyde 3-phosphate. D-Glyceraldehyde 3-phosphate <=> Glycerone phosphate (R01015, EC 5.3.1.1). Catalysed by triosephosphate isomerase (TIM): TQ38_008410.
2) D-Glyceraldehyde 3-phosphate <=> 3-Phospho-D-glyceroyl phosphate. D-Glyceraldehyde 3-phosphate + Orthophosphate + NAD+ <=> 3-Phospho-D-glyceroyl phosphate + NADH + H+ (R01061, EC 1.2.1.12). Catalysed by glyceraldehyde 3-phosphate dehydrogenase (phosphorylating): gap (TQ38_007690).
3) 3-Phospho-D-glyceroyl phosphate <=> 3-Phospho-D-glycerate. ATP + 3-Phospho-D-glycerate <=> ADP + 3-Phospho-D-glyceroyl phosphate (R01512, EC 2.7.2.3). Catalysed by phosphoglycerate kinase: pgk (TQ38_007695).
4) 3-Phospho-D-glycerate <=> 2-Phospho-D-glycerate. 2-Phospho-D-glycerate <=> 3-Phospho-D-glycerate (R01518, EC 5.4.2.11). Catalysed by 2,3-bisphosphoglycerate-dependent phosphoglycerate mutase: TQ38_000845.
5) 2-Phospho-D-glycerate <=> Phosphoenolpyruvate. 2-Phospho-D-glycerate <=> Phosphoenolpyruvate + H2O (R00658, EC 4.2.1.11). Catalysed by enolase 1/2/3: TQ38_010000.
6) Phosphoenolpyruvate => Pyruvate. ATP + Pyruvate <=> ADP + Phosphoenolpyruvate (R00200, EC 2.7.1.40). Catalysed by pyruvate kinase: pyk (TQ38_015775).

## Reaction sequence 3
1) Oxaloacetate + Propanoyl-CoA <=> 2-Methylcitrate. 2-Methylcitrate + CoA <=> Propanoyl-CoA + Oxaloacetate + H2O (R00931, EC 2.3.3.5). Catalysed by 2-methylcitrate synthase: TQ38_026865.
2) 2-Methylcitrate => 2-Methyl-trans-aconitate. 2-Methylcitrate <=> 2-Methyl-trans-aconitate + H2O (R11263, EC 4.2.1.117). Catalysed by 2-methylcitrate dehydratase (2-methyl-trans-aconitate forming): acnD (TQ38_026850).
3) 2-Methyl-trans-aconitate <=> (Z)-But-2-ene-1,2,3-tricarboxylate (R11264, EC 5.3.3.-). Catalysed by 2-methylaconitate isomerase: prpF (TQ38_026855).
4) (Z)-But-2-ene-1,2,3-tricarboxylate <=> (2S,3R)-3-Hydroxybutane-1,2,3-tricarboxylate. (2S,3R)-3-Hydroxybutane-1,2,3-tricarboxylate <=> (Z)-But-2-ene-1,2,3-tricarboxylate + H2O (R04425, EC 4.2.1.99). Catalysed by aconitate hydratase 2 / 2-methylisocitrate dehydratase: TQ38_017775; aconitate hydratase A / 2-methylisocitrate dehydratase: acnA.
5) (2S,3R)-3-Hydroxybutane-1,2,3-tricarboxylate <=> Succinate. (2S,3R)-3-Hydroxybutane-1,2,3-tricarboxylate <=> Pyruvate + Succinate (R00409, EC 4.1.3.30). Catalysed by isocitrate/methylisocitrate lyase: TQ38_012625; methylisocitrate lyase: prpB (TQ38_026870).
6) Succinate <=> Fumarate. Reaction R02164 (TQ38_011715, TQ38_010890, sdhC, sdhD), as in step 8 of reaction sequence 1.
7) Fumarate <=> (S)-Malate. Reaction R01082 (TQ38_000725, fumC), as in step 9 of reaction sequence 1.
8) (S)-Malate <=> Oxaloacetate. Reaction R00342 (mdh), as in step 10 of reaction sequence 1.

## Reaction sequence 4
1) D-Fructose 6-phosphate + D-Glyceraldehyde 3-phosphate <=> D-Erythrose 4-phosphate + D-Xylulose 5-phosphate (R01067, EC 2.2.1.1). Catalysed by transketolase: tkt (TQ38_007685).
2) D-Erythrose 4-phosphate + D-Fructose 6-phosphate <=> Sedoheptulose 7-phosphate + D-Glyceraldehyde 3-phosphate. Sedoheptulose 7-phosphate + D-Glyceraldehyde 3-phosphate <=> D-Erythrose 4-phosphate + D-Fructose 6-phosphate (R08575, EC 2.2.1.2). Catalysed by transaldolase: fsa (TQ38_008000).
3) Sedoheptulose 7-phosphate + D-Glyceraldehyde 3-phosphate <=> D-Ribose 5-phosphate + D-Xylulose 5-phosphate (R01641, EC 2.2.1.1). Catalysed by transketolase: tkt.
4) D-Xylulose 5-phosphate <=> D-Ribulose 5-phosphate. D-Ribulose 5-phosphate <=> D-Xylulose 5-phosphate (R01529, EC 5.1.3.1). Catalysed by ribulose-phosphate 3-epimerase: TQ38_016450.
5) D-Ribulose 5-phosphate <=> D-Ribose 5-phosphate. D-Ribose 5-phosphate <=> D-Ribulose 5-phosphate (R01056, EC 5.3.1.6). Catalysed by ribose 5-phosphate isomerase B: rpiB (TQ38_010070).

## Reaction sequence 5
1) Acetyl-CoA + Oxaloacetate <=> Citrate. Reaction R00351 (gltA, TQ38_026865), as in step 1 of reaction sequence 1.
2) Citrate => cis-Aconitate. Reaction R01325 (TQ38_017775, acnA), as in step 2 of reaction sequence 1.
3) cis-Aconitate => Isocitrate. Reaction R01900 (TQ38_017775, acnA), as in step 2 of reaction sequence 1.
4) Isocitrate => Glyoxylate. Isocitrate <=> Succinate + Glyoxylate (R00479, EC 4.1.3.1). Catalysed by isocitrate/methylisocitrate lyase: TQ38_012625.
5) Acetyl-CoA + Glyoxylate <=> (S)-Malate. (S)-Malate + CoA <=> Acetyl-CoA + H2O + Glyoxylate (R00472, EC 2.3.3.9). Catalysed by malate synthase: TQ38_006950.
6) (S)-Malate <=> Oxaloacetate. Reaction R00342 (mdh), as in step 10 of reaction sequence 1.

## Reaction sequence 6
1) beta-D-Glucose 6-phosphate => D-Glucono-1,5-lactone 6-phosphate. beta-D-Glucose 6-phosphate + NADP+ <=> D-Glucono-1,5-lactone 6-phosphate + NADPH + H+ (R02736, EC 1.1.1.363, 1.1.1.49). Catalysed by glucose-6-phosphate 1-dehydrogenase: zwf (TQ38_014100).
2) D-Glucono-1,5-lactone 6-phosphate => 6-Phospho-D-gluconate. D-Glucono-1,5-lactone 6-phosphate + H2O <=> 6-Phospho-D-gluconate (R02035, EC 3.1.1.31). Catalysed by 6-phosphogluconolactonase: TQ38_003630.
3) 6-Phospho-D-gluconate => 2-Dehydro-3-deoxy-6-phospho-D-gluconate. 6-Phospho-D-gluconate <=> 2-Dehydro-3-deoxy-6-phospho-D-gluconate + H2O (R02036, EC 4.2.1.12). Catalysed by phosphogluconate dehydratase: TQ38_014105.
4) 2-Dehydro-3-deoxy-6-phospho-D-gluconate <=> D-Glyceraldehyde 3-phosphate + Pyruvate (R05605, EC 4.1.2.14). Catalysed by 2-dehydro-3-deoxyphosphogluconate aldolase / (4S)-4-hydroxy-2-oxoglutarate aldolase: TQ38_014115.

## Reaction sequence 7
1) Glycine + Lipoylprotein <=> [Protein]-S8-aminomethyldihydrolipoyllysine + CO2 (R03425, EC 1.4.4.2). Catalysed by glycine cleavage system P protein (glycine dehydrogenase) subunit 1: TQ38_010245; glycine cleavage system P protein (glycine dehydrogenase) subunit 2: TQ38_010240.
2) [Protein]-S8-aminomethyldihydrolipoyllysine + Tetrahydrofolate <=> Dihydrolipoylprotein + 5,10-Methylenetetrahydrofolate + Ammonia (R04125, EC 2.1.2.10). Catalysed by glycine cleavage system T protein (aminomethyltransferase): TQ38_010255.
3) Dihydrolipoylprotein => Lipoylprotein. Dihydrolipoylprotein + NAD+ <=> Lipoylprotein + NADH + H+ (R03815, EC 1.8.1.4). Catalysed by dihydrolipoyl dehydrogenase: lpdA.
4) From the substrate of step 2: Glycine + Tetrahydrofolate => Ammonia + 5,10-Methylenetetrahydrofolate. Glycine + Tetrahydrofolate + NAD+ <=> 5,10-Methylenetetrahydrofolate + Ammonia + CO2 + NADH + H+ (R01221, EC 1.4.1.27). Catalysed by glycine cleavage system P protein (glycine dehydrogenase) subunit 1: TQ38_010245; glycine cleavage system P protein (glycine dehydrogenase) subunit 2: TQ38_010240; dihydrolipoyl dehydrogenase: lpdA; glycine cleavage system T protein (aminomethyltransferase): TQ38_010255; glycine cleavage system H protein: gcvH (TQ38_010250).

## Reaction sequence 8
1) 3-Phospho-D-glycerate => 3-Phosphonooxypyruvate. 3-Phospho-D-glycerate + NAD+ <=> 3-Phosphonooxypyruvate + NADH + H+ (R01513, EC 1.1.1.95). Catalysed by D-3-phosphoglycerate dehydrogenase / 2-oxoglutarate reductase: TQ38_006000.
2) 3-Phosphonooxypyruvate => O-Phospho-L-serine. O-Phospho-L-serine + 2-Oxoglutarate <=> 3-Phosphonooxypyruvate + L-Glutamate (R04173, EC 2.6.1.52). Catalysed by phosphoserine aminotransferase: TQ38_005995.
3) O-Phospho-L-serine => L-Serine. O-Phospho-L-serine + H2O <=> L-Serine + Orthophosphate (R00582, EC 3.1.3.3). Catalysed by phosphoserine phosphatase: serB (TQ38_010170).

## Reaction sequence 9
1) Propanoyl-CoA => (S)-Methylmalonyl-CoA. ATP + Propanoyl-CoA + HCO3- <=> ADP + Orthophosphate + (S)-Methylmalonyl-CoA (R01859, EC 6.4.1.3). Catalysed by propionyl-CoA carboxylase alpha subunit: TQ38_011155; propionyl-CoA carboxylase beta subunit: TQ38_011185.
2) (S)-Methylmalonyl-CoA => (R)-Methylmalonyl-CoA. (R)-Methylmalonyl-CoA <=> (S)-Methylmalonyl-CoA (R02765, EC 5.1.99.1). Catalysed by methylmalonyl-CoA/ethylmalonyl-CoA epimerase: mce (TQ38_011175).
3) (R)-Methylmalonyl-CoA <=> Succinyl-CoA (R00833, EC 5.4.99.2). Catalysed by methylmalonyl-CoA mutase: TQ38_011170.

## Reaction sequence 10
1) L-Serine => O-Acetyl-L-serine. L-Serine + Acetyl-CoA <=> O-Acetyl-L-serine + CoA (R00586, EC 2.3.1.30). Catalysed by serine O-acetyltransferase: TQ38_007300.
2) O-Acetyl-L-serine + Hydrogen sulfide => L-Cysteine. O-Acetyl-L-serine + Hydrogen sulfide <=> L-Cysteine + Acetate (R00897, EC 2.5.1.47). Catalysed by cysteine synthase: cysK (TQ38_009815), TQ38_013915.

## Reaction sequence 11
1) (S)-Malate <=> Pyruvate + CO2. (S)-Malate + NADP+ <=> Pyruvate + CO2 + NADPH + H+ (R00216, EC 1.1.1.40). Catalysed by malate dehydrogenase (oxaloacetate-decarboxylating)(NADP+): TQ38_001205, TQ38_005365.
2) Pyruvate => Phosphoenolpyruvate. ATP + Pyruvate + Orthophosphate <=> AMP + Phosphoenolpyruvate + Diphosphate (R00206, EC 2.7.9.1). Catalysed by pyruvate, orthophosphate dikinase: TQ38_009835.

## Reaction sequence 12 (genes listed for only part of it)
1) CO2 + D-Ribulose 1,5-bisphosphate => 3-Phospho-D-glycerate. Reaction R00024.
2) 3-Phospho-D-glycerate <=> 3-Phospho-D-glyceroyl phosphate. Reaction R01512 (pgk), as in step 3 of reaction sequence 2.
3) 3-Phospho-D-glyceroyl phosphate <=> D-Glyceraldehyde 3-phosphate. Reaction R01061 (gap), as in step 2 of reaction sequence 2.
4) D-Glyceraldehyde 3-phosphate <=> Glycerone phosphate. Reaction R01015 (TQ38_008410), as in step 1 of reaction sequence 2.
5) D-Glyceraldehyde 3-phosphate + Glycerone phosphate <=> D-Fructose 1,6-bisphosphate. D-Fructose 1,6-bisphosphate <=> Glycerone phosphate + D-Glyceraldehyde 3-phosphate (R01068, EC 4.1.2.13). Catalysed by fructose-bisphosphate aldolase, class I: TQ38_007705.
6) D-Fructose 1,6-bisphosphate => D-Fructose 6-phosphate. D-Fructose 1,6-bisphosphate + H2O <=> D-Fructose 6-phosphate + Orthophosphate (R00762, EC 3.1.3.11). Catalysed by fructose-1,6-bisphosphatase I: TQ38_024055; fructose-1,6-bisphosphatase II / sedoheptulose-1,7-bisphosphatase: glpX (TQ38_016160).
7) D-Fructose 6-phosphate + D-Glyceraldehyde 3-phosphate <=> D-Erythrose 4-phosphate + D-Xylulose 5-phosphate. Reaction R01067 (tkt), as in step 1 of reaction sequence 4.
8) D-Erythrose 4-phosphate + Glycerone phosphate => Sedoheptulose 1,7-bisphosphate. Sedoheptulose 1,7-bisphosphate <=> Glycerone phosphate + D-Erythrose 4-phosphate (R01829, EC 4.1.2.13). Catalysed by fructose-bisphosphate aldolase, class I: TQ38_007705.
9) From the product of step 7: D-Erythrose 4-phosphate + D-Fructose 6-phosphate <=> Sedoheptulose 7-phosphate + D-Glyceraldehyde 3-phosphate. Reaction R08575 (fsa), as in step 2 of reaction sequence 4.
10) From the product of step 8: Sedoheptulose 1,7-bisphosphate => Sedoheptulose 7-phosphate. Sedoheptulose 1,7-bisphosphate + H2O <=> Sedoheptulose 7-phosphate + Orthophosphate (R01845, EC 3.1.3.11, 3.1.3.37). Catalysed by fructose-1,6-bisphosphatase II / sedoheptulose-1,7-bisphosphatase: glpX.
11) Sedoheptulose 7-phosphate + D-Glyceraldehyde 3-phosphate <=> D-Ribose 5-phosphate + D-Xylulose 5-phosphate. Reaction R01641 (tkt), as in step 3 of reaction sequence 4.
12) D-Ribose 5-phosphate <=> D-Ribulose 5-phosphate. Reaction R01056 (rpiB), as in step 5 of reaction sequence 4.
13) From the product of step 11: D-Xylulose 5-phosphate <=> D-Ribulose 5-phosphate. Reaction R01529 (TQ38_016450), as in step 4 of reaction sequence 4.
14) D-Ribulose 5-phosphate => D-Ribulose 1,5-bisphosphate. Reaction R01523.

## Reaction sequence 13 (genes listed for only part of it)
1) beta-D-Glucose 6-phosphate => D-Glucono-1,5-lactone 6-phosphate. Reaction R02736 (zwf), as in step 1 of reaction sequence 6. Alternatively: beta-D-Glucose 6-phosphate + NAD+ <=> D-Glucono-1,5-lactone 6-phosphate + NADH + H+ (R10907, EC 1.1.1.363). Catalysed by glucose-6-phosphate 1-dehydrogenase: zwf.
2) D-Glucono-1,5-lactone 6-phosphate => 6-Phospho-D-gluconate. Reaction R02035 (TQ38_003630), as in step 2 of reaction sequence 6.
3) 6-Phospho-D-gluconate => D-Ribulose 5-phosphate. Reaction R01528 or R10221.
4) D-Ribulose 5-phosphate <=> D-Xylulose 5-phosphate. Reaction R01529 (TQ38_016450), as in step 4 of reaction sequence 4.
5) From the product of step 3: D-Ribulose 5-phosphate <=> D-Ribose 5-phosphate. Reaction R01056 (rpiB), as in step 5 of reaction sequence 4.
6) D-Ribose 5-phosphate + D-Xylulose 5-phosphate <=> Sedoheptulose 7-phosphate + D-Glyceraldehyde 3-phosphate. Reaction R01641 (tkt), as in step 3 of reaction sequence 4.
7) Sedoheptulose 7-phosphate + D-Glyceraldehyde 3-phosphate <=> D-Erythrose 4-phosphate + D-Fructose 6-phosphate. Reaction R08575 (fsa), as in step 2 of reaction sequence 4.
8) D-Erythrose 4-phosphate + D-Xylulose 5-phosphate <=> D-Fructose 6-phosphate + D-Glyceraldehyde 3-phosphate. Reaction R01067 (tkt), as in step 1 of reaction sequence 4.
9) D-Fructose 6-phosphate <=> alpha-D-Glucose 6-phosphate. alpha-D-Glucose 6-phosphate <=> D-Fructose 6-phosphate (R13199, EC 5.3.1.9). Catalysed by glucose-6-phosphate isomerase: TQ38_011200.
10) alpha-D-Glucose 6-phosphate <=> beta-D-Glucose 6-phosphate (R02739, EC 5.3.1.9). Catalysed by glucose-6-phosphate isomerase: TQ38_011200.

## Reaction sequence 14 (genes listed for only part of it)
1) Acetyl-CoA <=> Pyruvate. 2 Reduced ferredoxin + Acetyl-CoA + CO2 + 2 H+ <=> 2 Oxidized ferredoxin + Pyruvate + CoA (R01196, EC 1.2.7.11). Catalysed by 2-oxoglutarate/2-oxoacid ferredoxin oxidoreductase subunit alpha: TQ38_010605; 2-oxoglutarate/2-oxoacid ferredoxin oxidoreductase subunit beta: TQ38_010600.
2) Pyruvate => Phosphoenolpyruvate. Reaction R00206 (TQ38_009835), as in step 2 of reaction sequence 11.
3) Phosphoenolpyruvate => Oxaloacetate. Orthophosphate + Oxaloacetate <=> H2O + Phosphoenolpyruvate + CO2 (R00345, EC 4.1.1.31). Catalysed by phosphoenolpyruvate carboxylase: TQ38_014120.
4) Oxaloacetate <=> (S)-Malate. Reaction R00342 (mdh), as in step 10 of reaction sequence 1.
5) (S)-Malate <=> Fumarate. Reaction R01082 (TQ38_000725, fumC), as in step 9 of reaction sequence 1.
6) Fumarate <=> Succinate. Reaction R02164 (TQ38_011715, TQ38_010890, sdhC, sdhD), as in step 8 of reaction sequence 1.
7) Succinate <=> Succinyl-CoA. Reaction R00405 (TQ38_013350, TQ38_000905), as in step 7 of reaction sequence 1.
8) Succinyl-CoA <=> 2-Oxoglutarate. Reaction R01197 (TQ38_010605, TQ38_010600), as in the alternative to steps 4-5 of reaction sequence 1.
9) 2-Oxoglutarate <=> Isocitrate. Reaction R00267 (TQ38_011620), as in step 3 of reaction sequence 1.
10) Isocitrate => cis-Aconitate. Reaction R01900 (TQ38_017775, acnA), as in step 2 of reaction sequence 1.
11) cis-Aconitate => Citrate. Reaction R01325 (TQ38_017775, acnA), as in step 2 of reaction sequence 1.
12) Citrate => (3S)-Citryl-CoA. Reaction R01322.
13) (3S)-Citryl-CoA => Oxaloacetate + Acetyl-CoA. Reaction R00354.

## Further reactions
- Acetyl-CoA => Malonyl-CoA. ATP + Acetyl-CoA + HCO3- <=> ADP + Orthophosphate + Malonyl-CoA (R00742, EC 6.4.1.2). Catalysed by acetyl-CoA carboxylase, biotin carboxylase subunit: accC (TQ38_013210); acetyl-CoA carboxylase carboxyl transferase subunit alpha: TQ38_013215; acetyl-CoA carboxylase carboxyl transferase subunit beta: TQ38_013200; acetyl-CoA carboxylase biotin carboxyl carrier protein: accB (TQ38_013205).
- (S)-3-Hydroxybutanoyl-CoA <=> Acetoacetyl-CoA. (S)-3-Hydroxybutanoyl-CoA + NAD+ <=> Acetoacetyl-CoA + NADH + H+ (R01975, EC 1.1.1.35). Catalysed by 3-hydroxyacyl-CoA dehydrogenase: TQ38_012860.
- Acetoacetyl-CoA <=> Acetyl-CoA. 2 Acetyl-CoA <=> CoA + Acetoacetyl-CoA (R00238, EC 2.3.1.16, 2.3.1.9). Catalysed by acetyl-CoA C-acetyltransferase: TQ38_008195, TQ38_010715, TQ38_011180, TQ38_023000, TQ38_026785, TQ38_027195, TQ38_027525, TQ38_028120.
- Acetoacetyl-CoA <=> (R)-3-Hydroxybutanoyl-CoA. (R)-3-Hydroxybutanoyl-CoA + NADP+ <=> Acetoacetyl-CoA + NADPH + H+ (R01977, EC 1.1.1.36). Catalysed by acetoacetyl-CoA reductase: TQ38_001085.
- (2S)-Ethylmalonyl-CoA <=> (2R)-Ethylmalonyl-CoA (R09979, EC 5.1.99.1). Catalysed by methylmalonyl-CoA/ethylmalonyl-CoA epimerase: mce.
- alpha-D-Glucose => alpha-D-Glucose 6-phosphate. ATP + alpha-D-Glucose <=> ADP + alpha-D-Glucose 6-phosphate (R01786, EC 2.7.1.2). Catalysed by glucokinase: TQ38_014110.
- Hydrogen peroxide => Oxygen. 2 Hydrogen peroxide <=> Oxygen + 2 H2O (R00009, EC 1.11.1.6). Catalysed by catalase: TQ38_002845, TQ38_005170, TQ38_020210, TQ38_021340, TQ38_025905, TQ38_027780.
- Glycine => L-Serine. 5,10-Methylenetetrahydrofolate + Glycine + H2O <=> Tetrahydrofolate + L-Serine (R00945, EC 2.1.2.1). Catalysed by glycine hydroxymethyltransferase: glyA (TQ38_010075).
- D-Glycerate => 3-Phospho-D-glycerate. ATP + D-Glycerate <=> ADP + 3-Phospho-D-glycerate (R01514, EC 2.7.1.31). Catalysed by D-glycerate 3-kinase: TQ38_019155.
- Acetate <=> Acetyl phosphate. ATP + Acetate <=> ADP + Acetyl phosphate (R00315, EC 2.7.2.1). Catalysed by acetate kinase: TQ38_012460.
- Acetate => Acetyl-CoA. ATP + Acetate + CoA <=> AMP + Diphosphate + Acetyl-CoA (R00235, EC 6.2.1.1). Catalysed by acetyl-CoA synthetase: TQ38_001915, acs (TQ38_009585), acs (TQ38_027020).
- 10-Formyltetrahydrofolate => 5,10-Methenyltetrahydrofolate. 5,10-Methenyltetrahydrofolate + H2O <=> 10-Formyltetrahydrofolate + H+ (R01655, EC 3.5.4.9). Catalysed by methylenetetrahydrofolate dehydrogenase (NADP+) / methenyltetrahydrofolate cyclohydrolase: TQ38_003870, TQ38_019685.
- 5,10-Methenyltetrahydrofolate => 5,10-Methylenetetrahydrofolate. 5,10-Methylenetetrahydrofolate + NADP+ <=> 5,10-Methenyltetrahydrofolate + NADPH (R01220, EC 1.5.1.5). Catalysed by methylenetetrahydrofolate dehydrogenase (NADP+) / methenyltetrahydrofolate cyclohydrolase: TQ38_003870, TQ38_019685.
- 5,10-Methylenetetrahydrofolate => 5-Methyltetrahydrofolate. 5-Methyltetrahydrofolate + NAD+ <=> 5,10-Methylenetetrahydrofolate + NADH + H+ (R07168, EC 1.5.1.54). Catalysed by methylenetetrahydrofolate reductase (NADH): metF (TQ38_015685).
- 2-Dehydro-3-deoxy-D-gluconate => 2-Dehydro-3-deoxy-6-phospho-D-gluconate. ATP + 2-Dehydro-3-deoxy-D-gluconate <=> ADP + 2-Dehydro-3-deoxy-6-phospho-D-gluconate (R01541, EC 2.7.1.45). Catalysed by 2-dehydro-3-deoxygluconokinase: TQ38_023910, TQ38_024175.
- Oxaloacetate => Phosphoenolpyruvate. ATP + Oxaloacetate <=> ADP + Phosphoenolpyruvate + CO2 (R00341, EC 4.1.1.49). Catalysed by phosphoenolpyruvate carboxykinase (ATP): TQ38_010400.
- D-Ribose 5-phosphate <=> 5-Phospho-alpha-D-ribose 1-diphosphate. ATP + D-Ribose 5-phosphate <=> AMP + 5-Phospho-alpha-D-ribose 1-diphosphate (R01049, EC 2.7.6.1). Catalysed by ribose-phosphate pyrophosphokinase: TQ38_016165.
- Pyruvate => Acetyl-CoA. Pyruvate + CoA + NAD+ <=> Acetyl-CoA + CO2 + NADH + H+ (R00209, EC 1.2.1.104). Catalysed by pyruvate dehydrogenase E1 component subunit alpha: pdhA (TQ38_009540); pyruvate dehydrogenase E1 component subunit beta: TQ38_009535; dihydrolipoyl dehydrogenase: lpdA; pyruvate dehydrogenase E2 component (dihydrolipoyllysine-residue acetyltransferase): TQ38_005855, TQ38_009610, TQ38_017205.
- Succinate semialdehyde <=> 4-Hydroxybutanoic acid. 4-Hydroxybutanoic acid + NAD+ <=> Succinate semialdehyde + NADH + H+ (R01644, EC 1.1.1.61). Catalysed by 4-hydroxybutyrate dehydrogenase / sulfolactaldehyde 3-reductase: TQ38_027345.
- (S)-3-Hydroxybutanoyl-CoA <=> Acetoacetyl-CoA. (S)-3-Hydroxybutanoyl-CoA + NADP+ <=> Acetoacetyl-CoA + NADPH + H+ (R01976, EC 1.1.1.157). Catalysed by 3-hydroxybutyryl-CoA dehydrogenase: TQ38_001225.
- 2-Oxoglutarate => Succinyl-CoA. 2-Oxoglutarate + CoA + NAD+ <=> Succinyl-CoA + CO2 + NADH + H+ (R08549, EC 1.2.1.105). Catalysed by 2-oxoglutarate dehydrogenase E1 component: sucA; dihydrolipoyl dehydrogenase: lpdA; 2-oxoglutarate dehydrogenase E2 component (dihydrolipoamide succinyltransferase): TQ38_013360.
- alpha-D-Glucose 6-phosphate <=> beta-D-Fructose 6-phosphate (R02740, EC 5.3.1.9). Catalysed by glucose-6-phosphate isomerase: TQ38_011200.
- L-Serine => Ammonia + Pyruvate. L-Serine <=> Pyruvate + Ammonia (R00220, EC 4.3.1.17, 4.3.1.19). Catalysed by L-serine dehydratase: TQ38_023660; threonine dehydratase: TQ38_011315, TQ38_015540.
- Formaldehyde => Formate. S-Formylglutathione + H2O <=> Formate + Glutathione (R00527, EC 3.1.2.12). Catalysed by S-formylglutathione hydrolase: fghA (TQ38_022170).
- Formaldehyde => Formate. S-(Hydroxymethyl)glutathione + NAD+ <=> S-Formylglutathione + NADH + H+ (R06983, EC 1.1.1.284). Catalysed by S-(hydroxymethyl)glutathione dehydrogenase / alcohol dehydrogenase: TQ38_022165, TQ38_027160, TQ38_027850.

Name of this pathway: Carbon metabolism - Novosphingobium sp. P6W
KEGG pathway nov01200
Class: Pathway map

Carbon metabolism is the most basic aspect of life. This map presents an overall view of central carbon metabolism, where the number of carbons is shown for each compound denoted by a circle, excluding a cofactor (CoA, CoM, THF, or THMPT) that is replaced by an asterisk. The map contains carbon utilization pathways of glycolysis (map00010), pentose phosphate pathway (map00030), and citrate cycle (map00020), and six known carbon fixation pathways (map00710 and map00720) as well as some pathways of methane metabolism (map00680). The six carbon fixation pathways are: (1) reductive pentose phosphate cycle (Calvin cycle) in plants and cyanobacteria that perform oxygenic photosynthesis, (2) reductive citrate cycle in photosynthetic green sulfur bacteria and some chemolithoautotrophs, (3) 3-hydroxypropionate bi-cycle in photosynthetic green nonsulfur bacteria, two variants of 4-hydroxybutyrate pathways in Crenarchaeota called (4) hydroxypropionate-hydroxybutyrate cycle and (5) dicarboxylate-hydroxybutyrate cycle, and (6) reductive acetyl-CoA pathway in methanogenic bacteria.

## Modules complete in this genome
- Serine biosynthesis, glycerate-3P => serine (M00020)
- Cysteine biosynthesis, serine => cysteine (M00021)
- Citrate cycle, first carbon oxidation, oxaloacetate => 2-oxoglutarate (M00010)
- Citrate cycle, second carbon oxidation, 2-oxoglutarate => oxaloacetate (M00011)
- Glyoxylate cycle (M00012)
- Glycolysis, core module involving three-carbon compounds (M00002)
- PRPP biosynthesis, ribose-5P => PRPP (M00005)
- Pentose phosphate pathway, non-oxidative phase, fructose-6P => ribose-5P (M00007)
- Entner-Doudoroff pathway, glucose-6P => glyceraldehyde-3P + pyruvate (M00008)
- Citrate cycle (TCA cycle, Krebs cycle) (M00009)
- Propanoyl-CoA metabolism, propanoyl-CoA => succinyl-CoA (M00741)
- Glycine cleavage system (M00621)
- CAM (Crassulacean acid metabolism), dark (M00168)
- Pyruvate oxidation, pyruvate => acetyl-CoA (M00307)
- CAM (Crassulacean acid metabolism), light (M00169)
- Methylcitrate cycle (M00982)
